Atrazine degradation in Rhodopseudomonas palustris (strain HaA2)
Subsystem of Path2Models BMID000000140703, a genome-scale metabolic model of Rhodopseudomonas palustris (strain HaA2). It holds 2 reactions and 8 genes.
The model assigns no subsystems; reactions are grouped by the KEGG pathway of their KEGG reaction, so a group may be only a fragment of its pathway. Arrows are two-way because the pipeline did not curate directions.

reaction | equation | compartment | EC | gene rule | PMID
Urea amidohydrolase | 2 H(+) + urea + H2O ⇌ CO(2) + 2 NH4(+) | intracellular | 3.5.1.5 | RPB_1800 or RPB_1801 or RPB_1803 or MetaCyc_GHF1_1820_MONOMER or MetaCyc_GHF1_1821_MONOMER or MetaCyc_GHF1_1823_MONOMER | -
urea-1-carboxylate amidohydrolase | 3 H(+) + urea-1-carboxylate + H2O ⇌ 2 CO(2) + 2 NH4(+) | intracellular | 3.5.1.54 | RPB_4057 or MetaCyc_GHF1_2868_MONOMER | -

Genes: RPB_1800, RPB_1801, RPB_1803, MetaCyc_GHF1_1820_MONOMER, MetaCyc_GHF1_1821_MONOMER, MetaCyc_GHF1_1823_MONOMER, RPB_4057, MetaCyc_GHF1_2868_MONOMER